Pantothenate and CoA biosynthesis in Lactobacillus sp. UMNPBX19
Subsystem of Lactobacillus sp. UMNPBX19 (Tjmoutinho/Lactobacillus), a genome-scale metabolic model of Lactobacillus sp. UMNPBX19. It holds 9 reactions and 4 genes.
The model file names no subsystems; reactions are grouped by the subsystem or pathway that their identifiers have in BiGG, VMH, KEGG or MetaCyc, so a group may be only a fragment of its pathway.

- ATP + PAN <-> ADP + H+ + 4-phosphopantothenate in the cytosol. ATP:pantothenate 4'-phosphotransferase (EC 2.7.1.33), encoded by 2042028_._3_._peg_._236 or 2042028_._3_._peg_._236.
- CTP + L-Cysteine + 4-phosphopantothenate -> PPi + CMP + 2 H+ + (R)-4'-Phosphopantothenoyl-L-cysteine in the cytosol. (R)-4'-Phosphopantothenate:L-cysteine ligase (EC 6.3.2.5), encoded by 2042028_._3_._peg_._723.
- ATP + N-Pantothenoylcysteine <-> ADP + H+ + (R)-4'-Phosphopantothenoyl-L-cysteine in the cytosol. ATP:pantothenate 4'-phosphotransferase (EC 2.7.1.33), encoded by 2042028_._3_._peg_._236.
- H+ + (R)-4'-Phosphopantothenoyl-L-cysteine -> CO2 + Phosphopantetheine in the cytosol. N-[(R)-4'-Phosphopantothenoyl]-L-cysteine carboxy-lyase (EC 4.1.1.36), encoded by 2042028_._3_._peg_._723 and 2042028_._3_._peg_._723.
- ATP + Phosphopantetheine <-> PPi + Dephospho-CoA in the cytosol. ATP:pantetheine-4'-phosphate adenylyltransferase (EC 2.7.7.3), encoded by 2042028_._3_._peg_._618.
- ATP + Dephospho-CoA -> ADP + CoA + H+ in the cytosol. ATP:dephospho-CoA 3'-phosphotransferase (EC 2.7.1.24), encoded by 2042028_._3_._peg_._430.
- ATP + Pantetheine <-> ADP + H+ + Phosphopantetheine in the cytosol. ATP:pantothenate 4'-phosphotransferase (EC 2.7.1.33, 2.7.1.34), encoded by 2042028_._3_._peg_._236.
- 2 H+ + Phosphopantetheine + apo-ACP -> H2O + ACP in the cytosol. [Acyl-carrier-protein] 4'-pantetheine-phosphohydrolase (EC 3.1.4.14), no gene assigned.
- ATP + L-Cysteine + 4-phosphopantothenate -> PPi + AMP + 2 H+ + (R)-4'-Phosphopantothenoyl-L-cysteine in the cytosol. (R)-4'-Phosphopantothenate:L-cysteine ligase (EC 6.3.2.5, 6.3.2.51), encoded by 2042028_._3_._peg_._723.